Fatty acid oxidation in Salmonella enterica subsp enterica serovar Typhimurium str UK 1
Subsystem of AGORA2 Salmonella enterica subsp enterica serovar Typhimurium str UK 1, a genome-scale metabolic model of Salmonella enterica subsp enterica serovar Typhimurium str UK 1, version 2.01. It holds 21 reactions and 19 genes.

- Acetyl-CoA + Butanoyl-CoA ⇌ 3-Oxohexanoyl-CoA + CoA in the cytosol. acetyl-CoA C-acyltransferase (butanoyl-CoA) (r) (EC 2.3.1.16), encoded by (STMUK_RS12265 or STMUK_RS20060 or WP_000438778.1 or WP_001248125.1) or (STMUK_RS20060 or WP_000665977.1 or STMUK_RS15245 or STMUK_RS12265).
- Acetyl-CoA + Hexanoyl-CoA (n-C6:0CoA) ⇌ 3-Oxooctanoyl-CoA + CoA in the cytosol. acetyl-CoA C-acyltransferase (hexanoyl-CoA) (r) (EC 2.3.1.16), encoded by STMUK_RS12265 or WP_000438778.1 or WP_001248125.1 or STMUK_RS20060.
- Acetyl-CoA + Octanoyl-CoA (n-C8:0CoA) ⇌ 3-Oxodecanoyl-CoA + CoA in the cytosol. acetyl-CoA C-acyltransferase (octanoyl-CoA) (r) (EC 2.3.1.16), encoded by STMUK_RS12265 or STMUK_RS20060 or WP_001248125.1 or WP_000438778.1.
- Acetyl-CoA + Decanoyl-CoA (n-C10:0CoA) ⇌ 3-Oxododecanoyl-CoA + CoA in the cytosol. acetyl-CoA C-acyltransferase (decanoyl-CoA) (r) (EC 2.3.1.16), encoded by STMUK_RS12265 or STMUK_RS20060 or WP_000438778.1 or WP_001248125.1.
- Acetyl-CoA + Dodecanoyl-CoA (n-C12:0CoA) ⇌ 3-Oxotetradecanoyl-CoA + CoA in the cytosol. acetyl-CoA C-acyltransferase (dodecanoyl-CoA) (r) (EC 2.3.1.16), encoded by STMUK_RS12265 or WP_001248125.1 or WP_000438778.1 or STMUK_RS20060.
- Acetyl-CoA + Tetradecanoyl-CoA (n-C14:0CoA) ⇌ 3-oxopalmitoyl-CoA(4-) + CoA in the cytosol. acetyl-CoA C-acyltransferase (tetradecanoyl-CoA) (r) (EC 2.3.1.16), encoded by WP_001248125.1 or WP_000438778.1 or STMUK_RS20060 or STMUK_RS12265.
- H2O + O-Acylcarnitine ⇌ R total + L-Carnitine + H+ in the cytosol. O-Acylcarnitine acylhydrolase, encoded by WP_000815468.1 or STMUK_RS03980.
- L-Carnitine + crotonobetainyl-CoA ⇌ L-Carnitinyl-CoA + crotonobetaine in the cytosol. crotonobetainyl-CoA: carnitine CoA transferase (EC 2.8.3.21), encoded by STMUK_RS00365.
- gamma-butyrobetainyl-CoA + NAD+ ⇌ crotonobetainyl-CoA + H+ + NADH in the cytosol. Butyrobetainyl-CoA conversion to crotonobetainyl-CoA, no gene assigned.
- cis,cis-11,14-eicosadienoyl-CoA + H2O → CoA + Cis,Cis-11,14-Eicosadienoic Acid + H+ in the cytosol. Acylcoa Hydrolase, Cis, Cis-11, 14-Eicosadienoyl Coenzyme A, encoded by WP_000425488.1 or STMUK_RS11280.
- (13Z,16Z)-Docosadi-13,16-enoyl-CoA + H2O ⇌ CoA + 13,16-Docosadienoic acid + 2 H+ in the cytosol. (13Z,16Z)-Docosadi-13,16-enoyl-CoA hydrolase, encoded by STMUK_RS11280 or WP_000425488.1.
- H2O + Octanoyl-ACP (n-C8:0ACP) → acyl carrier protein + H+ + octanoate (n-C8:0) in the cytosol. fatty-acyl-ACP hydrolase (EC 3.1.2.21), encoded by WP_000425488.1 or STMUK_RS11280.
- acyl carrier protein + Acetyl-CoA ⇌ Acetyl-ACP + CoA in the cytosol. Acetyl Coenzyme A Acp Transacylase (EC 2.3.1.38), encoded by STMUK_RS05910 and STMUK_RS05890.
- Decanoyl-ACP (n-C10:0ACP) + H2O ⇌ acyl carrier protein + caprate + H+ in the cytosol. fatty-acyl-ACP hydrolase, encoded by WP_000425488.1 or STMUK_RS11280.
- acyl carrier protein + Malonyl-CoA ⇌ CoA + Malonyl-[acyl-carrier protein] in the cytosol. Malonyl Coenzyme A-Acp Transacylase (EC 2.3.1.85), encoded by STMUK_RS05895.
- (S)-3-Hydroxyacyl-CoA + NAD+ ⇌ 3-Oxoacyl-CoA + H+ + NADH in the cytosol. (3S)-3-Hydroxyacyl-CoA:NAD+ oxidoreductase, encoded by STMUK_RS20065 or STMUK_RS12260.
- clupanodonyl CoA + H2O → clupanodonic acid + CoA + H+ in the cytosol. Palmitoyl Coenzyme A Hydrolase (EC 3.1.2.2), encoded by WP_000425488.1 or STMUK_RS11280.
- 11Z,14Z,17Z-Eicosatrienoyl Coenzyme A + H2O → 11,14,17-Eicosatrienoic acid + CoA + H+ in the cytosol. Palmitoyl Coenzyme A Hydrolase (EC 3.1.2.2), encoded by WP_000425488.1 or STMUK_RS11280.
- adrenyl coenzyme A + H2O → adrenic acid + CoA + H+ in the cytosol. Palmitoyl Coenzyme A Hydrolase (EC 3.1.2.2), encoded by STMUK_RS11280 or WP_000425488.1.
- O2 + Palmitoyl-CoA (n-C16:0CoA) + All-trans-Retinol → Retinyl Palmitate + CoA + H2O in the cytosol. Palmitoyl-CoA:retinol O-acyltransferase, encoded by STMUK_RS12005 or WP_000086692.1.
- H2O + leukotriene C4(2-) ⇌ L-glutamate + Leukotriene D4 in the cytosol. (5-Glutamyl)-Peptide:Amino-Acid 5-Glutamyltransferase Arachidonic Acid Metabolism (EC 3.4.19.14), encoded by WP_001113069.1.

Genes: STMUK_RS12265, STMUK_RS20060, WP_000438778.1, WP_001248125.1, WP_000665977.1, STMUK_RS15245, WP_000815468.1, STMUK_RS03980, STMUK_RS05910, STMUK_RS05890, WP_000425488.1, STMUK_RS11280, STMUK_RS00365, STMUK_RS20065, STMUK_RS12260, STMUK_RS05895, STMUK_RS12005, WP_000086692.1, WP_001113069.1